Path2Models BMID000000140368: Lysine degradation
Organism: Chlamydia trachomatis serovar B (strain TZ1A828/OT)
2 reactions and 3 genes.
The model assigns no subsystems; reactions are grouped by the KEGG pathway of their KEGG reaction, so a group may be only a fragment of its pathway. Arrows are two-way because the pipeline did not curate directions.

1. 2-Oxoadipate:lipoamde 2-oxidoreductase(decarboxylating and acceptor-succinylating), EC 1.2.4.2
   2 H(+) + 2-oxoadipate(2-) + Enzyme N6-(lipoyl)lysine <-> CO(2) + [Dihydrolipoyllysine-residue succinyltransferase] S-glutaryldihydrolipoyllysine  (intracellular)
   Genes: CTB_0531

2. Glutaryl-CoA:dihydrolipoamide S-succinyltransferase, EC 2.3.1.61
   dihydrolipoylprotein + glutaryl-CoA(5-) <-> CoA + [Dihydrolipoyllysine-residue succinyltransferase] S-glutaryldihydrolipoyllysine  (intracellular)
   Genes: CTB_0541 or CTB_3991

Genes: CTB_0531, CTB_0541, CTB_3991